One subsystem of gapfilled_cpd00009_c0 (C-CoMP-STC/GEM-mit1002), a genome-scale metabolic model of an organism or community that the file does not name: 15 reactions and 6 genes.
The model file names no subsystems; reactions are grouped by the subsystem or pathway that their identifiers have in BiGG, VMH, KEGG or MetaCyc, so a group may be only a fragment of its pathway.

reaction | equation | compartment | EC | gene rule | PMID
ATP:D-tagatose-6-phosphate 1-phosphotransferase | ATP + D-Tagatose 6-phosphate => ADP + H+ + D-Tagatose 1,6-biphosphate | cytosol | 2.7.1.11, 2.7.1.144, 2.7.1.56 | 1912 | -
UDPglucose 4-epimerase | UDP-glucose <=> UDP-galactose | cytosol | 5.1.3.2 | 946 | -
UDPglucose:alpha-D-galactose-1-phosphate uridylyltransferase | UDP-glucose + D-Galactose 1-phosphate <=> UDP-galactose + Glucose-1-phosphate | cytosol | 2.7.7.12 | 181 | -
N-Acetyl-D-galactosamine 6-phosphate amidohydrolase | H2O + N-Acetyl-D-galactosamine 6-phosphate <=> Acetate + D-Galactosamine 6-phosphate | cytosol | 3.5.1.25 | 887 | -
a-galactosidase (stachyose) | H2O + Stachyose => Galactose + Melitose | cytosol | 3.2.1.22 | 187 | -
melibiose galactohydrolase | H2O + Melibiose <=> D-Glucose + Galactose | cytosol | 3.2.1.22 | 187 | -
ATP:D-galactose 1-phosphotransferase | ATP + Galactose => ADP + H+ + D-Galactose 1-phosphate | cytosol | 2.7.1.6 | 182 | -
UTP:alpha-D-galactose-1-phosphate uridylyltransferase | UTP + D-Galactose 1-phosphate => PPi + UDP-galactose | cytosol | 2.7.7.10 | 181 | -
ATP:D-galactose 1-phosphotransferase | ATP + alpha-D-Galactose <=> ADP + H+ + D-Galactose 1-phosphate | cytosol | 2.7.1.6 | - | -
galactitol:NAD+ 1-oxidoreductase | NADH + H+ + Galactose <=> NAD + Dulcose | cytosol | 1.1.1.21 | - | -
D-Galactose:NAD+ 1-oxidoreductase | NAD + Galactose <=> NADH + H+ + D-Galactono-1,4-lactone | cytosol | 1.1.1.48 | - | -
Raffinose galactohydrolase | H2O + Melitose => Sucrose + Galactose | cytosol | 3.2.1.22 | 187 | -
rxn03838 | H2O + Manninotriose => Galactose + Melibiose | cytosol | 3.2.1.22 | 187 | -
Lactose 6-phosphate 6-phosphogalactohydrolase | H2O + Lactose-6-phosphate <=> beta-D-Glucose + 6-Phospho-D-galactose | cytosol | 3.2.1.85 | - | -
ATP:2-dehydro-3-deoxy-galactonokinase | ATP + 2-Dehydro-3-deoxy-D-galactonate <=> ADP + H+ + 2-Dehydro-3-deoxy-D-galactonate 6-phosphate | cytosol | 2.7.1.178, 2.7.1.58 | - | -

Genes: 1912, 946, 187, 181, 887, 182

Subsystem: Galactose metabolism